A KEGG organism pathway
Organism: Gloeocapsopsis dulcis (Prokaryotes > Bacteria > Cyanobacteriota > Gloeocapsopsis)
Derived from the reference map by orthology, which does not show that the pathway is active here.

Reaction sequence 1:
1) D-Fructose 6-phosphate => D-Glucosamine 6-phosphate. L-Glutamine + D-Fructose 6-phosphate <=> L-Glutamate + D-Glucosamine 6-phosphate (R00768, EC 2.6.1.16). Catalysed by glutamine---fructose-6-phosphate transaminase (isomerizing): glmS (P0S91_00500).
2) D-Glucosamine 6-phosphate => alpha-D-Glucosamine 1-phosphate. alpha-D-Glucosamine 1-phosphate <=> D-Glucosamine 6-phosphate (R02060, EC 5.4.2.10). Catalysed by phosphoglucosamine mutase: glmM (P0S91_18780).
3) alpha-D-Glucosamine 1-phosphate => N-Acetyl-alpha-D-glucosamine 1-phosphate. Acetyl-CoA + alpha-D-Glucosamine 1-phosphate <=> CoA + N-Acetyl-alpha-D-glucosamine 1-phosphate (R05332, EC 2.3.1.157). Catalysed by bifunctional UDP-N-acetylglucosamine pyrophosphorylase / glucosamine-1-phosphate N-acetyltransferase: glmU (P0S91_09295).
4) N-Acetyl-alpha-D-glucosamine 1-phosphate => UDP-N-acetyl-alpha-D-glucosamine. UTP + N-Acetyl-alpha-D-glucosamine 1-phosphate <=> Diphosphate + UDP-N-acetyl-alpha-D-glucosamine (R00416, EC 2.7.7.23). Catalysed by bifunctional UDP-N-acetylglucosamine pyrophosphorylase / glucosamine-1-phosphate N-acetyltransferase: glmU.
5) UDP-N-acetyl-alpha-D-glucosamine => UDP-N-acetyl-3-(1-carboxyvinyl)-D-glucosamine. Phosphoenolpyruvate + UDP-N-acetyl-alpha-D-glucosamine <=> UDP-N-acetyl-3-(1-carboxyvinyl)-D-glucosamine + Orthophosphate (R00660, EC 2.5.1.7). Catalysed by UDP-N-acetylglucosamine 1-carboxyvinyltransferase: murA (P0S91_00910).
6) UDP-N-acetyl-3-(1-carboxyvinyl)-D-glucosamine => UDP-N-acetylmuramate. UDP-N-acetylmuramate + NAD+ <=> UDP-N-acetyl-3-(1-carboxyvinyl)-D-glucosamine + NADH + H+ (R03191, EC 1.3.1.98). Catalysed by UDP-N-acetylmuramate dehydrogenase: murB (P0S91_25180). Alternatively: UDP-N-acetylmuramate + NADP+ <=> UDP-N-acetyl-3-(1-carboxyvinyl)-D-glucosamine + NADPH + H+ (R03192, EC 1.3.1.98). Catalysed by UDP-N-acetylmuramate dehydrogenase: murB.

Reaction sequence 2:
1) D-Ribulose 5-phosphate => D-Arabinose 5-phosphate. D-Arabinose 5-phosphate <=> D-Ribulose 5-phosphate (R01530, EC 5.3.1.13). Catalysed by arabinose-5-phosphate isomerase: P0S91_24520.
2) D-Arabinose 5-phosphate => 3-Deoxy-D-manno-octulosonate 8-phosphate. 3-Deoxy-D-manno-octulosonate 8-phosphate + Orthophosphate <=> Phosphoenolpyruvate + D-Arabinose 5-phosphate + H2O (R03254, EC 2.5.1.55). Catalysed by 2-dehydro-3-deoxyphosphooctonate aldolase (KDO 8-P synthase): kdsA (P0S91_24580).
3) 3-Deoxy-D-manno-octulosonate 8-phosphate => 3-Deoxy-D-manno-octulosonate. 3-Deoxy-D-manno-octulosonate 8-phosphate + H2O <=> 3-Deoxy-D-manno-octulosonate + Orthophosphate (R03350, EC 3.1.3.45). Catalysed by 3-deoxy-D-manno-octulosonate 8-phosphate phosphatase (KDO 8-P phosphatase): P0S91_24585.
4) 3-Deoxy-D-manno-octulosonate => CMP-3-deoxy-D-manno-octulosonate. CTP + 3-Deoxy-D-manno-octulosonate <=> Diphosphate + CMP-3-deoxy-D-manno-octulosonate (R03351, EC 2.7.7.38). Catalysed by 3-deoxy-manno-octulosonate cytidylyltransferase (CMP-KDO synthetase): kdsB (P0S91_24530).

Reaction sequence 3:
1) D-Glucose 1-phosphate => dTDP-glucose. dTTP + D-Glucose 1-phosphate <=> Diphosphate + dTDP-glucose (R02328, EC 2.7.7.24). Catalysed by glucose-1-phosphate thymidylyltransferase: P0S91_09390.
2) dTDP-glucose => dTDP-4-oxo-6-deoxy-D-glucose. dTDP-glucose <=> dTDP-4-oxo-6-deoxy-D-glucose + H2O (R06513, EC 4.2.1.46). Catalysed by dTDP-glucose 4,6-dehydratase: rfbB (P0S91_05995).
3) dTDP-4-oxo-6-deoxy-D-glucose <=> dTDP-4-dehydro-beta-L-rhamnose (R06514, EC 5.1.3.13). Catalysed by dTDP-4-dehydrorhamnose 3,5-epimerase: rfbC (P0S91_00060), rfbC (P0S91_09400), rfbC (P0S91_21520), rfbC (P0S91_24680).
4) dTDP-4-dehydro-beta-L-rhamnose => dTDP-L-rhamnose. dTDP-L-rhamnose + NADP+ <=> dTDP-4-dehydro-beta-L-rhamnose + NADPH + H+ (R02777, EC 1.1.1.133). Catalysed by dTDP-4-dehydrorhamnose reductase: P0S91_07880, rfbD (P0S91_09395).

Reaction sequence 4:
1) D-Fructose 6-phosphate <=> D-Mannose 6-phosphate. D-Mannose 6-phosphate <=> D-Fructose 6-phosphate (R00772, EC 5.3.1.8). Catalysed by mannose-6-phosphate isomerase: P0S91_08390, P0S91_22870.
2) D-Mannose 6-phosphate <=> D-Mannose 1-phosphate (R01818, EC 5.4.2.8). Catalysed by mannose-1-phosphate guanylyltransferase / phosphomannomutase: P0S91_23285.
3) D-Mannose 1-phosphate => GDP-mannose. GTP + D-Mannose 1-phosphate <=> Diphosphate + GDP-mannose (R00885, EC 2.7.7.13). Catalysed by mannose-1-phosphate guanylyltransferase: P0S91_08760; mannose-1-phosphate guanylyltransferase: P0S91_13660; mannose-1-phosphate guanylyltransferase / phosphomannomutase: P0S91_23285.

Reaction sequence 5:
1) alpha-D-Galactose => alpha-D-Galactose 1-phosphate. ATP + alpha-D-Galactose <=> ADP + alpha-D-Galactose 1-phosphate (R01092, EC 2.7.1.6). Catalysed by galactokinase: galK (P0S91_03640).
2) alpha-D-Galactose 1-phosphate => UDP-alpha-D-galactose. UDP-glucose + alpha-D-Galactose 1-phosphate <=> D-Glucose 1-phosphate + UDP-alpha-D-galactose (R00955, EC 2.7.7.12). Catalysed by UDPglucose--hexose-1-phosphate uridylyltransferase: galT (P0S91_03630).

Reaction sequence 6:
1) GDP-mannose => GDP-4-dehydro-6-deoxy-D-mannose. GDP-mannose <=> GDP-4-dehydro-6-deoxy-D-mannose + H2O (R00888, EC 4.2.1.47). Catalysed by GDPmannose 4,6-dehydratase: gmd (P0S91_22645).
2) GDP-4-dehydro-6-deoxy-D-mannose => GDP-L-fucose. GDP-L-fucose + NADP+ <=> GDP-4-dehydro-6-deoxy-D-mannose + NADPH + H+ (R05692, EC 1.1.1.271). Catalysed by GDP-L-fucose synthase: P0S91_22640.

Reaction sequence 7:
1) UDP-glucose => UDP-glucuronate. UDP-glucose + H2O + 2 NAD+ <=> UDP-glucuronate + 2 NADH + 2 H+ (R00286, EC 1.1.1.22). Catalysed by UDPglucose 6-dehydrogenase: P0S91_06150.
2) UDP-glucuronate <=> UDP-D-galacturonate (R01385, EC 5.1.3.6). Catalysed by UDP-glucuronate 4-epimerase: P0S91_13120.

Reaction sequence 8:
1) UDP-glucose <=> UDP-alpha-D-galactose (R00291, EC 5.1.3.2). Catalysed by UDP-glucose 4-epimerase: P0S91_11525, galE (P0S91_22730).
2) UDP-alpha-D-galactose <=> UDP-alpha-D-galactofuranose (R00505, EC 5.4.99.9). Catalysed by UDP-galactopyranose mutase: glf (P0S91_07875).

Reaction sequence 9 (genes listed for only part of it):
1) alpha-D-Glucose => alpha-D-Glucose 6-phosphate. ATP + alpha-D-Glucose <=> ADP + alpha-D-Glucose 6-phosphate (R01786, EC 2.7.1.2). Catalysed by glucokinase: P0S91_06480; glucokinase: P0S91_21600.
2) alpha-D-Glucose 6-phosphate => D-Glucose 1-phosphate. Reaction R00959. No gene is listed for this step.
3) D-Glucose 1-phosphate => UDP-glucose. UTP + D-Glucose 1-phosphate <=> Diphosphate + UDP-glucose (R00289, EC 2.7.7.9). Catalysed by UTP--glucose-1-phosphate uridylyltransferase: P0S91_05280.

Further reactions:
D-Glucose 1-phosphate => CDP-glucose. CTP + D-Glucose 1-phosphate <=> Diphosphate + CDP-glucose (R00956, EC 2.7.7.33). Catalysed by glucose-1-phosphate cytidylyltransferase: rfbF (P0S91_00050), rfbF (P0S91_21535), rfbF (P0S91_24490).
1,6-Anhydro-N-acetyl-beta-muramate => N-Acetylmuramic acid 6-phosphate. ATP + 1,6-Anhydro-N-acetyl-beta-muramate + H2O <=> ADP + N-Acetylmuramic acid 6-phosphate (R12755, EC 2.7.1.170). Catalysed by anhydro-N-acetylmuramic acid kinase: P0S91_09185.
UDP-glucuronate => UDP-D-xylose. UDP-glucuronate <=> UDP-D-xylose + CO2 (R01384, EC 4.1.1.35). Catalysed by UDP-glucuronate decarboxylase: P0S91_06145, P0S91_11510.
UDP-N-acetyl-alpha-D-glucosamine <=> UDP-N-acetyl-D-mannosamine (R00420, EC 5.1.3.14). Catalysed by UDP-N-acetylglucosamine 2-epimerase (non-hydrolysing): wecB (P0S91_16780).
D-Glucose 1-phosphate => ADP-glucose. ATP + D-Glucose 1-phosphate <=> Diphosphate + ADP-glucose (R00948, EC 2.7.7.27). Catalysed by glucose-1-phosphate adenylyltransferase: P0S91_01740.
alpha-D-Glucose 6-phosphate <=> D-Fructose 6-phosphate (R13199, EC 5.3.1.9). Catalysed by glucose-6-phosphate isomerase: P0S91_12360.
UDP-glucose => UDP-6-sulfoquinovose. UDP-glucose + Sulfite <=> UDP-6-sulfoquinovose + H2O (R05775, EC 3.13.1.1). Catalysed by UDP-sulfoquinovose synthase: P0S91_13900.
UDP-L-arabinose <=> UDP-L-arabinofuranose (R09009, EC 5.4.99.9). Catalysed by UDP-galactopyranose mutase: glf.
D-Fructose => D-Fructose 6-phosphate. ATP + D-Fructose <=> ADP + D-Fructose 6-phosphate (R00760, EC 2.7.1.4). Catalysed by fructokinase: P0S91_22195.

This pathway is Biosynthesis of nucleotide sugars - Gloeocapsopsis dulcis.
KEGG pathway gdu01250
Class: Pathway map

Modules complete in this genome:
CMP-KDO biosynthesis, ribulose-5P => CMP-KDO (M00063)
UDP-Gal biosynthesis, Gal => UDP-Gal (M00554)
dTDP-L-Rha biosynthesis, Glc-1P => dTDP-L-Rha (M00793)
UDP-GlcNAc biosynthesis, prokaryotes, Fru-6P => UDP-GlcNAc (M00909)
UDP-MurNAc biosynthesis, Fru-6P => UDP-MurNAc (M00995)
GDP-L-Fuc biosynthesis, GDP-Man => GDP-L-Fuc (M01016)
UDP-GlcA/GalA biosynthesis, UDP-Glc => UDP-GlcA => UDP-GalA (M00999)
UDP-Galf biosynthesis, UDP-Glc => UDP-Galf (M01004)
GDP-Man biosynthesis, Fru-6P => GDP-Man (M01000)
